iSF_1195 (pascalaldo/bigg_models_data), a genome-scale metabolic model of an organism or community that the file does not name: subsystems with one or two reactions

Alternate Carbon metabolism
1. 2,4-dihydroxyhept-2-ene-1,7-dioic acid aldolase, EC 4.1.2, 4.1.2.52
   2,4-Dihydroxyhept-2-enedioate => Pyruvate + Succinic semialdehyde  (cytosol)
   Genes: SF4379 and rhmA

Transport Outer Membrane
1. Salmochelin S4 Fe III transport via ton system extracellular
   H+ [periplasm] + Salmochelin-S4-Fe-III [extracellular space] => H+ [cytosol] + Salmochelin-S4-Fe-III [periplasm]
   Genes: (SF0496) and (SF1255 and SF3050 and SF3051)

Histidine metabolism
1. urocanate hydratase
   H2O + Urocanate => 4-Imidazolone-5-propanoate  (cytosol) Closed in the default model.

Translation
1. Pseudouridylate synthase
   2 H+ + alpha-D-Ribose 5-phosphate + Uracil => H2O + Pseudouridine 5-phosphate  (cytosol)
   Genes: SF2653

Tyrosine metabolism
1. 2-oxo-hept-3-ene-1,7-dioate hydratase, EC 4.2.1.-
   H2O + 2-Oxohept-3-ene-1,7-dioate => 2,4-Dihydroxyhept-2-enedioate  (cytosol)
   Genes: SF4380

Tryptophan metabolism
1. tryptophan transaminase, EC 2.6.1.27
   2-Oxoglutarate + L-Tryptophan <=> Indolepyruvate + L-Glutamate  (cytosol)
   Genes: SF4151

Lysine Metabolism
1. Piperideine dehydrogenase, EC 1.5.1
   2 H2O + Piperideine + NAD+ => H+ + 5-Aminopentanoate + NADH  (cytosol)
   Genes: SF3162
2. glutaryl-CoA synthetase, EC 6.2.1.6
   Glutarate + ATP + CoA => Phosphate + ADP + Glutaryl-CoA  (cytosol)
   Genes: SF0568

Benzoate degradation
1. 3-oxoadipyl-CoA thiolase, EC 2.3.1.16, 2.3.1.174
   3-Oxoadipyl-CoA + CoA => Acetyl-CoA + Succinyl-CoA  (cytosol)
   Genes: SF2854

Tranpsort, Inner Membrane
1. Indole transport via proton symport, irreversible (periplasm)
   Indole [cytosol] + H+ [cytosol] => H+ [periplasm] + Indole [periplasm]
   Genes: SF3597 and SF0408

purine metabolism
1. adenylate kinase
   ATP + dAMP <=> dADP + ADP  (cytosol)
   Genes: SF0419

penicillin breakdown
1. Penicillin transport via outer membrane porin
   Penicillin G [extracellular space] <=> Penicillin G [periplasm]
   Genes: SF0289 or SF0926 or ompN or SF2299
2. 6 aminopenicillanic acid transport via outer membrane porin
   6 Aminopenicillanic acid [extracellular space] <=> 6 Aminopenicillanic acid [periplasm]
   Genes: SF0289 or SF0926 or ompN or SF2299

Lipopolysaccharide Biosynthesis Recycling
1. phosphoethanolamine lipid IVa transport via vector periplasm to extracellular
   1' Phosphoethanolamin lipidIVa + periplasmic lipid A binding protein => 1' Phosphoethanolamin lipidIVa  (periplasm)
   Genes: (SF3241 and SF4228 and SF4227) or (SF3241 and SF4228 and SF4227 and SF3239)
2. phosphoethanolamine lipid IVa transport via vector periplasm to extracellular
   1' Phosphoethanolamin lipidIVa [periplasm] => 1' Phosphoethanolamin lipidIVa [extracellular space] + periplasmic lipid A binding protein [periplasm]
   Genes: SF0051 and SF0640